Exchange and demand reactions in Segatella copri DSM 18205
Subsystem of Prevotella copri CB7 DSM 18205 (maitevs/proyecto_redes), a genome-scale metabolic model of Segatella copri DSM 18205. It holds 427 reactions.

Boundary reactions, cytosol, both ways: 4,5-dihydroxy-2,3-pentanedione; Produced biomass.
Boundary reactions, cytosol, leaves the system: KDO(2)-lipid IV(A) with laurate.
Boundary reactions, extracellular, both ways: Androsterone 3-glucosiduronic acid; Bis(beta-glucosyluronate)bilirubin; Mono(glucosyluronic acid)bilirubin(2-); Estradiol; 17beta-estradiol 3-glucosiduronic acid; 16-Glucuronide-estriol; Estrone 3-glucosiduronic acid; Guanosine; Zinc; 3-(3-Hydroxy-Phenyl)Propionate Hydroxy Derivative Glucuronide; Estriol; Benzoate; Adenosine; Calcium(2+); Chloride; Carbon dioxide; Cytidine; 2-deoxyadenosine; Deoxycytidine; Deoxyguanosine; Deoxyinosine; Deoxyuridine; Fe2+; Fe3+; Fumarate; D-Galactose; L-glutamate; Proton; Water; Inosine; Potassium; L-lactate; L-lysine; L-methionine; Sodium; O2; Hydrogenphosphate; Diphosphate; Sulfate; Succinate; Thymidine; Uridine; Formate; Ammonium; Acetate; Folate; D-Fructose; Galactitol; D-glucuronate; Hypoxanthine; Maltose; Xanthine; Aldehydo-D-xylose; Pyridoxine; Pyridoxal; Pyridoxamine; Propionate; L-arabinose; Lactose; Sucrose; Estrone; Dopamine-4-O-Glucuronide; Dopamine-3-O-Glucuronide; D-glucose; 1-hydroxy-S-ibuprofen; 1-hydroxy-S-ibuprofen-glucuronide; 1-OH-midazolam-glucuronide; 1-OH-midazolam; 2-hydroxy-atorvastatin acid / ortho-hydroxy-atorvastatin acid; 2-hydroxy-atorvastatin-acyl-glucuronide; 2-hydroxy-atorvastatin-lactone / ortho-hydroxy-atorvastatin lactone; 2-hydroxy-atorvastatin-lactone-glucuronide; 2-hydroxy-S-ibuprofen; 2-hydroxy-S-ibuprofen-glucuronide; 3-hydroxy-S-ibuprofen; 3-hydroxy-S-ibuprofen-glucuronide; 4-OH-midazolam-glucuronide; 4-OH-midazolam; 5-hydroxy-fluvastatin; 5-hydroxy-fluvastatin-glucuronide; 6-beta-OH-gliclazide; 6-beta-OH-gliclazide-glucuronide; 6-hydroxy-fluvastatin; 6-hydroxy-fluvastatin-glucuronide; 7-beta-OH-gliclazide; 7-beta-OH-gliclazide-glucuronide; Acetaminophen/ paracetamol; Acetaminophen glucuronide; AM1c (cyclosporine); AM1c-glucuronide (cyclosporine); Atorvastatin acid; Atorvastatin-lactone; S-carboxy ibuprofen; S-carboxy ibuprofen glucuronide; Cerivastatin-M1; Cerivastatin-M23; Fluvastatin; Des-isopropyl-dihydro-fluvastatin-tetranor; Des-isopropyl-dihydro-fluvastatin-tetranor-glucuronide; Glucuronide-conjugate of 3-methoxy-acetaminophen; Glucuronide-thiomethyl-acetaminophen conjugate; Ibuprofen-S; Ibuprofen acyl glucuronide; Losartan-E3174/ losartan-M6; Losartan; Losartan-N1-glucuronide; Losartan-M4 (glucuronide derivative); Losartan-N2-glucuronide / Losartan-M7; Midazolam; Midazolam-Glucuronide; Pitavastatin; Pravastatin; Pravastatin glucuronide; Rosuvastatin; Simvastatin dihydroxy acid form; Thiomethyl-sulphoxide-acetaminophen-glucuronide; Magnesium (Mg2+); Cu2+; 7-Aminoclonazepam; Adenosylcobalamin; 7-Amino Nitrozepam; Cob(I)alamin; Cob(II)alamin; Cadmium; Chloramphenicol; Co2+; Clonazepam; Gemcitabine; 2,2-Difluorodeoxyuridine; Hg2+; Lactulose; Mannotriose (beta-1,4); Mn2+; Nitrosochloramphenicol; Nitrazepam, Benzalin, Neozepam; Lead; Stachyose; R406; Salicin; (S)-propane-1,2-diol; Arabinotriose; Cellobiose; Chromate; Raffinose; Prontosil; L-Rhamnose; D-Galacturonate; 2-Hydroxycarbamazepine; 2-Hydroxy Carbamazepine Glucuronide; 2-Hydroxymetronidazole.
Boundary reactions, extracellular, both ways: 2-Hydroxymetronidazole Glucuronide; 3-methoxy-acetaminophen; 3-Hydroxycarbamazepine; 3-Hydroxy Carbamazepine Glucuronide; 3-Hydroxydesloratadine; 3-Hydroxydesloratadine Glucuronide; 3-Hydroxy-N-desethylamiodarone (3-Hydroxy-MDEA) (M8); 3-Hydroxy-N-desethylamiodarone Glucuronide (3-Hydroxy-MDEA-Glc) (M15); 3-Hydroxymorphinan; 3-Hydroxymorphinan O-Glucuronide; 4-Dehydroxytempol; 4-Dehydroxytempol 1-O-Glucuronide; 4-Hydroxydiclofenac; 4-Hydroxydiclofenac Glucuronide; 4-Hydroxybenzyl Ketoprofen; 4-Hydroxybenzyl Ketoprofen Glucuronide; 4-Hydroxy Levamisole (M1); 4-Hydroxy Levamisole Glucuronide; 4-Hydroxymethamphetamine; 4-Hydroxymethamphetamine Glucuronide; 4-Hydroxypropanolol; 4-Hydroxypropranolol Glucuronide; 4-Hydroxytriazolam; 4-Hydroxy Triazolam Glucuronide; 4-Hydroxyvoriconazole; 4-Hydroxyvoriconazole Glucuronide; 5-Hydroxy-Sulfapyridine; 5-Hydroxy-Sulfapyridine-O-Glucuronide; 7-hydroxy-Efavirenz; 7-hydroxy-Efavirenz Glucuronide; 8,14-Dihydroxyefavirenz; 8,14-Dihydroxyefavirenz Glucuronide; 8-hydroxy-Efavirenz; 8-hydroxy-Efavirenz Glucuronide; N-Hydroxylated Phenacetin; N-Hydroxylated Phenacetin Glucuronide; R-6-Hydroxywarfarin; R-6-Hydroxywarfarin Glucuronate; R-7-Hydroxywarfarin; R-7-Hydroxy Warfarin Glucuronate; R-8-Hydroxywarfarin; R-8-Hydroxywarfarin Glucuronate; S-4-Hydroxywarfarin; S-4-Hydroxywarfarin Glucuronate; S-6-Hydroxywarfarin; S-6-Hydroxywarfarin Glucuronate; Acetyl 4-Aminobenzoylglycine; Acetyl 4-Aminobenzoylglycine Glucuronide; Acetaminophen Glucuronide; 4-Hydroxyalprazolam; 4-Hydroxyalprazolam Glucuronide; Alpha-Hydroxyalprazolam; Alpha-Hydroxyalprazolam Glucuronide; Desmethylalfentanil (AM14); Desmethylalfentanil Glucuronide (AM14 Glucuronide); N-(4-Hydroxyphenyl)Propanamide (AM5); N-(4-Hydroxyphenyl)Propanamide Glucuronide (AM5 Glucuronide); Desmethylnoralfentanil (AM6); Desmethylnoralfentanil Glucuronide (AM6 Glucuronide); Amiodarone; Carboxylamiodarone (M12); Carboxylamiodarone Glucuronide (M19); Amiodarone Glucuronide (M16); 4-Aminobenzoylglycine; 4-Aminobenzoylglycine Glucuronide; Oxidation Product Of M3 M6; Amantadine M6 Glucuronide; Atorvastatin-acyl-glucuronide / G2; Atorvastatin-ether-glucuronide -G1; Atorvastatin-lactone-ether-glucuronide / G3; (Bis-(P-Hydroxyphenyl)-Pyridyl-2-Methane; Bis-(P-Hydroxy-Phenyl)-Pyridyl-2-Methane Glucuronide; BILR 355; BILR M10; BILR M12; BILR M14; BILR M15; BILR M16; BILR M7; Bosentan; Bosentan Glucuronide; Benzoic Acid Glucuronide; Carbamazepine; Carbamazepine Glucuronide; CD6168; CD6168 Glucuronide; Chloramphenicol 3-Glucuronide; Celecoxib; Carboxycelecoxib; Carboxycelecoxib Glucuronide; Celecoxib Glucuronide; Clopidogrel Carboxylic Acid; Clopidogrel Acyl-Beta-D-glucuronide; Cerivastatin-M1-glucuronide; Cerivastatin-M23-glucuronide; Deaminated Amiodarone (M5); Deaminated Amiodarone Glucuronide (M14); Diclofenac; Diclofenac Acyl Glucuronide; Di-N-desethylamiodarone (DDEA); Di-N-desethylamiodarone Glucuronide Conjugate (DDEA-Glc); Desmethylastemizole; Desmethylastemozole Glucuronide; Digoxin; Digoxin 16-Glucuronide; Deleobuvir; Deleobuvir Glucuronide; 5-O-Desmethyl Donepezil; 6-O-Desmethyldonepezil; Donepezil Metabolite M11; Donepezil Metabolite M12; Donepezil Metabolite M13; Donepezil Metabolite M14; Donepezil Metabolite M9; Etravarine Dihydroxylated (M4, M5, M6); Etravarine Dihydroxylated Glucuronide; Dihydroxyvoriconazole; Dihydroxyvoriconazole Glucuronide; Dextrorphan; Dextrorphan O-Glucuronide; Efavirenz; Efavirenz Glucuronide; Eltrombopag; Eltrombopag Glucuronide (M2); Eltrombopag M3 (Glucuronide Conjugate); Eltrombopag M4 (Glucuronide Conjugate); Ezetimibe; Ezetimibe Glucuronide; Fluvstatin-glucuronide; Galantamine; Galantamine Glucuronide; Gemfibrozil; Gemfibrozil 1-O-Beta-Glucuronide; Gemfibrozil M1 (4-Ring Hydroxylated Metabolite); Gemfibrozil M2 (Benzyl Alcohol Metabolite); Gemfibrozil M3 (Benzoic Acid Metabolite); M3 Glucuronide; M2 Glucuronide; M1 Glucuronide; Hesperetin; Hesperetin 3,7-Diglucuronide; Hesperetin 3-O-Glucuronide (Aglycone Of Hesperidin); Hesperetin 3-O-Sulfate; Hesperetin 3-O-Glucuronide 7-Sulfate; Hesperetin 7-O-Glucuronide (Aglycone Of Hesperidin); Hesperetin 7-O-Sulfate; Hesperetin 7-O-Glucuronide 3-Sulfate; Indomethacin; Indomethacin Glucuronide; Indinavir.
Boundary reactions, extracellular, both ways: Indanyl Glucuronide M1; Isosorbide 5-Mononitrate; Isosorbide 5-Mononitrate 2-Beta-D-glucuronide; Ketoprofen (2-(3-Benzoylphenyl)Propionic Acid); Ketoprofen Glucuronide; Midazolam Glucuronide; Misonidazole; Misonidazole Glucuronide; Morphine; Morphine 3-Glucuronide; Morphine 6-Glucuronide; Metronidazole; Metronidazole Beta-D-glucuronide; Nisoldipine (M5); Nisoldipine (M5) Glucuronide; Norverapamil; Norverapamil Glucuronide; O-Desmethylepigalantamine; O-Desmethylepigalantamine Glucuronide; O-Desmethylgalantamine; O-Desmethylgalantamine Glucuronide; Etravarine Monohydroxylated (M1, M2, M3); Etravarine Monohydroxylated Glucuronide (M7); P-Hydroxyphenobarbital; Phenobarbital O-Glucuronide; P-hydroxyphenylpropionic acid; 3-(3-Hydroxyphenyl)Propionate Glucuronide; Phenacetin Glucuronide; Probenecid; Probenecid Acyl Beta-D-glucuronide; Prontosil Glucuronide; Propranolol; Propranolol Glucuronide; Paroxetine Mi; Paroxetine Mii; Paroxetine Mii Glucuronide; Paroxetine Mi Glucuronide; Pitavastatin-glucuronide; Lactam-N-glucuronide Of R406; R529; Glucuronide R529; Regorafenib; Regorafenib-N-ß-glucuronide; Repaglinide; Repaglinide Acyl-Beta-D-glucuronide; SKF 104557 (N-Despropyl Ropinirole); SKF 104557 Carbamyl Glucuronide; SKF 96990; SKF 96990 Glucuronide; Hydroxy Ropinirole; SKF 89124 Glucuronide; Rosuvastatin-glucuronide; Sb-611855 (Intermediate Of M3); Sb-Y (Intermediate Of M4); SCH 488128; SCH 57871; SCH 57871 Glucuronide; Nw 1689 (N-Dealkylated Safinamide); Nw 1689 Acyl Glucuronide; Sulfathiazole; Sulfathiazole Glucuronide; Simvastatin-acyl-glucuronide; 2-Sulfamoylacetylphenol; 2-Sulfamoylacetylphenol Glucuronide; SN-38; SN38 glucuronide; Sulfinpyrazone; Sulfinpyrazone Glucuronide; Sulfinpyrazone Sulfone; Sulfinpyrazone Sulfone Glucuronide; Sitagliptin; Sitagliptin M3 (Ether Glucuronide Conjugate Of A Hydroxylated Derivative); Sitagliptin M4 (N-Carbomyl Glucuronide Conjugate); N-(2-Methyl-3-Chlorophenyl)-Anthranilic Acid; Troglitazone; Troglitazone Glucuronide; Thiomethyl-sulphoxide-conjugate-acetaminophen; Tolfenamic Acid; Tolfenamic Acid 1A; Tolfenamic Acid 1B; Tolfenamic Acid 1X; Tolfenamic Acid 2; Tolfenamic Acid 2A; Tolfenamic Acid 3; Tolfenamic Acid 4; Tolfenamic acid M1; Tolfenamic acid M2; Tolfenamic acid M3; Tolfenamic acid M4; Tolfenamic Acid M4A; Tolfenamic acid M5; Tolfenamic Acid M5A; Tolfenamic Acid M5B; Tolfenamic acid M6; Tolfenamic acid M9; Telmisartan; Telmisartan Glucuronide; Thiomethyl-conjugate-acetaminophen; Tolcapone; Tolcapone-N-acetyl Amino Metabolite; Tolcapone-N-acetyl Amino Glucuronide; Tolcapone Amine Derivative; Tolcapone Amine Glucuronide; Tolcapone 3-Beta-D-glucuronide; Tempol 1-O-Glucuronide And 4-O-Glucoside; Tempol 4-O-Glucoside; Tempol 4-O-Glucuronide; Tempol Hydroxylamine; Brivudine; (E)-5-(2-Bromovinyl)Uracil; Sorivudine; 13-cis-retinoyl glucuronide; Cholic acid-24glucuronide, CA-24G; Chenodeoxycholic acid-24glucuronide, CDCA-24G; Chenodeoxycholic acid-3glucuronide, CDCA-3G; Deoxycholic acid-24glucuronide, CDA-24G; Deoxycholic acid-3glucuronide, CDA-3G; Hyocholic acid-24glucuronide, HCA-24G; Hyocholate 6-O-(beta-D-glucuronate); Hyodeoxycholic acid-24glucuronide, HDCA-24G; Hyodeoxycholate-6glucuronide, HDCA-6G; Lithocholic acid-24glucuronide, CDCA-24G; Lithocholic acid-3glucuronide, CDCA-3G; (24S)-24-Hydroxycholesterol-24glucuronide.